AAA044N04_SEED_model (celawson87/reverseEcology): Galactose metabolism
Organism: an organism or community that the file does not name
8 reactions and 6 genes.
The model file names no subsystems; reactions are grouped by the subsystem or pathway that their identifiers have in BiGG, VMH, KEGG or MetaCyc, so a group may be only a fragment of its pathway.

reaction | equation | compartment | EC | gene rule | PMID
rxn02314_c0: ATP:D-tagatose-6-phosphate 1-phosphotransferase | ATP + D-Tagatose 6-phosphate <-> ADP + D-Tagatose 1,6-biphosphate | cytosol_0 | 2.7.1.145 | kb|g.261675.CDS.1144 | -
rxn00214_c0: UDPglucose 4-epimerase | UDP-glucose <-> UDP-galactose | cytosol_0 | 5.1.3.2 | kb|g.261675.CDS.217 or kb|g.261675.CDS.674 | -
rxn00355_c0: UTP:alpha-D-hexose-1-phosphate uridylyltransferase | D-Galactose 1-phosphate + UTP <-> UDP-galactose + PPi | cytosol_0 | 2.7.7.10 | kb|g.261675.CDS.218 | -
rxn03838_c0: rxn03838 | Manninotriose + H2O -> Melibiose + Galactose | cytosol_0 | 3.2.1.22 | kb|g.261675.CDS.219 | -
rxn00808_c0: ATP:D-galactose 1-phosphotransferase | ATP + Galactose <-> D-Galactose 1-phosphate + ADP | cytosol_0 | 2.7.1.6 | kb|g.261675.CDS.216 | -
rxn00817_c0: alpha-D-Glucoside glucohydrolase | H2O + Melibiose <-> D-Glucose + Galactose | cytosol_0 | 3.2.1.22 | kb|g.261675.CDS.219 | -
rxn02596_c0: a-galactosidase (stachyose) | H2O + Stachyose -> Melitose + Galactose | cytosol_0 | 3.2.1.22 | kb|g.261675.CDS.219 | -
rxn00818_c0: Raffinose galactohydrolase | H2O + Melitose -> Sucrose + Galactose | cytosol_0 | 3.2.1.22 | kb|g.261675.CDS.219 | -